Lipids in an organism or community that the file does not name
Subsystem of SRR9220469.asm1 (Gibbons-Lab/2021_microbiome_course_data), a genome-scale metabolic model of an organism or community that the file does not name. It holds 4 reactions and 2 genes.
The model file names no subsystems; reactions are grouped by the subsystem or pathway that their identifiers have in BiGG, VMH, KEGG or MetaCyc, so a group may be only a fragment of its pathway.

- 2-Methylprop-2-enoyl-CoA + H2O + H+ <-> S 3 Hydroxyisobutyryl CoA C25H38N7O18P3S in the cytosol. Enoyl CoA hydratase  bacterial (EC 4.2.1.17), no gene assigned. Rhea 31175, 31176; KEGG R04224; MetaNetX MNXR138263.
- Acetoacetyl-CoA + H+ + NADH <-> S 3 Hydroxybutyryl CoA + NAD+ in the cytosol. 3 hydroxyacyl CoA dehydrogenase  acetoacetyl CoA (EC 1.1.1.35), encoded by k141_1_239. Rhea 30799, 30800; KEGG R01975; MetaNetX MNXR100541.
- 3-Hydroxy-2-methylpropanoate + NAD+ -> H+ + S Methylmalonate semialdehyde + NADH in the cytosol. 3 hydroxyacyl CoA dehydrogenase, encoded by k141_1_239. MetaNetX MNXR100553.
- Acetyl-CoA + 17 H+ + 6 Malonyl CoA + 12 NADPH -> 6 CO2 + 7 CoA + 5 H2O + 12 NADP+ + Tetradecanoate (n-C14:0) in the cytosol. B-ketoacyl synthetase (n-C14:0) (EC 2.3.1.41), encoded by k141_1_317. MetaNetX MNXR100917.

Genes: k141_1_239, k141_1_317